Reactions with no subsystem in an organism or community that the file does not name (part 5 of 5)
Subsystem of Methylophilus (asaldivar93/cobra), a genome-scale metabolic model of an organism or community that the file does not name. It holds 1070 reactions and 2518 genes.

834. _RXN0_5183
   Amylotriose + H2O → Maltose + D-Glucose  (cytosol)
   Genes: EG10565

835. _AMYLOMALT_RXN
   Amylotriose + Maltose → Maltotetraose + D-Glucose  (cytosol)
   Genes: AT5G64860 or G-1591 or AT2G40840 or EG10561

836. _RXN_12193
   Maltose + Linear maltodextrin → D-Glucose  (cytosol)
   Genes: G-12578

837. _RXN_19947
   CPD0-971 → CPD0-1027  (cytosol)
   Genes: HS08717 or YPR184W

838. _32148_RXN
   Sucrose + H2O → Beta-D-fructose + D-Glucose  (cytosol)
   Genes: G-43901 or AT4G09510 or HS01688

839. _PHOSPHOKETOLASE_RXN
   Phosphate + D-Xylulose 5-phosphate → H2O + Glyceraldehyde 3-phosphate + Acetyl phosphate  (cytosol)
   Genes: G-9941 or G-9717 or G-9716

840. _XYLULOKIN_RXN
   D-Xylulose + ATP ⇌ H+ + D-Xylulose 5-phosphate + ADP  (cytosol)
   Genes: G-9444 or G-9446 or G-9448 or G-10036 or G-10081 or EG11075

841. _PRPPSYN_RXN
   D-Ribose 5-phosphate + ATP ⇌ H+ + 5-Phospho-alpha-D-ribose 1-diphosphate + AMP  (cytosol)
   Genes: G-157 or HS07410 or HS02317 or HS11931 or EG10774

842. _ATPPHOSPHORIBOSYLTRANS_RXN
   ATP + 5-Phospho-alpha-D-ribose 1-diphosphate → 1-(5-Phosphoribosyl)-ATP + Diphosphate  (cytosol)
   Genes: G-216 or AT1G58080 or AT1G09795 or EG10449

843. _HISTPRATPHYD_RXN
   1-(5-Phosphoribosyl)-ATP + H2O ⇌ 1-(5-Phosphoribosyl)-AMP + Diphosphate + H+  (cytosol)
   Genes: G-80664 or G-217 or AT1G31860 or EG10451

844. _HISTCYCLOHYD_RXN
   1-(5-Phosphoribosyl)-AMP + H2O ⇌ 1-(5-Phosphoribosyl)-5-[(5-phosphoribosylamino)methylideneamino]imidazole-4-carboxamide  (cytosol)
   Genes: G-217 or AT1G31860 or EG10451

845. _PRIBFAICARPISOM_RXN
   1-(5-Phosphoribosyl)-5-[(5-phosphoribosylamino)methylideneamino]imidazole-4-carboxamide ⇌ 5-[(5-phospho-1-deoxyribulos-1-ylamino)methylideneamino]-1-(5-phosphoribosyl)imidazole-4-carboxamide  (cytosol)
   Genes: G-218 or AT2G36230 or EG10444

846. _OROPRIBTRANS_RXN
   5-Phospho-alpha-D-ribose 1-diphosphate + Orotate ⇌ Orotidine 5'-phosphate + Diphosphate  (cytosol)
   Genes: AT3G54470 or BSU15560 or YML106W or YMR271C or EG10808

847. _OROTPDECARB_RXN
   H+ + Orotidine 5'-phosphate → CO2 + UMP  (cytosol)
   Genes: AT3G54470 or BSU15550 or YEL021W or EG10809

848. _URACIL_PRIBOSYLTRANS_RXN
   5-Phospho-alpha-D-ribose 1-diphosphate + Uracil → Diphosphate + UMP  (cytosol)
   Genes: YHR128W or AT3G53900 or EG11332

849. _RXN_8124
   4-Hydroxybenzoate + 5-Phospho-alpha-D-ribose 1-diphosphate + H+ ⇌ (1S)-1,4-anhydro-1-(4-hydroxyphenyl)-5-O-phosphonato-D-ribitol + CO2 + Diphosphate  (cytosol)
   Genes: G-11117

850. _RXN0_4301
   Sedoheptulose 7-phosphate ⇌ D-Glycero-D-manno-heptose 7-phosphate  (cytosol)
   Genes: G-11949 or G6106

851. _RXN_11364
   D-Glycero-D-manno-heptose 7-phosphate + ATP ⇌ (5R)-5-[(1R)-1-hydroxy-2-(phosphonooxy)ethyl]-1-O-phosphono-alpha-D-lyxopyranose + ADP + H+  (cytosol)
   Genes: G-11951

852. _RXN_11365
   (5R)-5-[(1R)-1-hydroxy-2-(phosphonooxy)ethyl]-1-O-phosphono-alpha-D-lyxopyranose + H2O → 1-O-phosphonato-D-glycero-alpha-D-manno-heptopyranose + Phosphate  (cytosol)
   Genes: G-11950

853. _RXN_11363
   H+ + 1-O-phosphonato-D-glycero-alpha-D-manno-heptopyranose + GTP ⇌ GDP-D-glycero-alpha-D-manno-heptose + Diphosphate  (cytosol)
   Genes: G-11952

854. _RXN0_4341
   D-Glycero-D-manno-heptose 7-phosphate + ATP ⇌ H+ + (5R)-5-[(1R)-1-hydroxy-2-(phosphonooxy)ethyl]-1-O-phosphono-beta-D-lyxopyranose + ADP  (cytosol)
   Genes: G7590

855. _RXN0_4361
   (5R)-5-[(1R)-1-hydroxy-2-(phosphonooxy)ethyl]-1-O-phosphono-beta-D-lyxopyranose + H2O → 1-O-phosphonato-D-glycero-beta-D-manno-heptopyranose + Phosphate  (cytosol)
   Genes: EG11736

856. _RXN0_4342
   H+ + 1-O-phosphonato-D-glycero-beta-D-manno-heptopyranose + ATP ⇌ ADP-D-glycero-D-manno-heptose + Diphosphate  (cytosol)
   Genes: G7590

857. _51320_RXN
   ADP-D-glycero-D-manno-heptose ⇌ ADP-L-glycero-D-manno-heptose  (cytosol)
   Genes: EG10838

858. _GLYC3PDEHYDROGBIOSYN_RXN
   Dihydroxyacetone phosphate + NADH + H+ ⇌ Glycerol 3-phosphate + NAD+  (cytosol)
   Genes: G-14980 or G-55147 or EG20091

859. _RXN_1381
   Acyl-CoA + Glycerol 3-phosphate ⇌ 1 Acyl sn glycerol 3 phosphate + CoA  (cytosol)
   Genes: YKR067W or G3O-4104 or AT5G60620 or HS04350 or EG10740

860. _RXN_1623
   Acyl-CoA + 1 Acyl sn glycerol 3 phosphate ⇌ a 1,2-diacyl-sn-glycerol 3-phosphate + CoA  (cytosol)
   Genes: LAT1 or G-9398 or HS00452 or HS09762 or HS09990 or HS08470 or HS08034 or YDL052C or EG11377

861. _1_ACYLGLYCEROL_3_P_ACYLTRANSFER_RXN
   Acyl-[acyl-carrier protein] + 1 Acyl sn glycerol 3 phosphate → a 1,2-diacyl-sn-glycerol 3-phosphate + Acyl carrier protein  (cytosol)
   Genes: G-10763 or AT4G30580 or YDL052C or EG11377

862. _RXN_10462
   Acyl-[acyl-carrier protein] + Glycerol 3-phosphate → 1 Acyl sn glycerol 3 phosphate + Acyl carrier protein  (cytosol)
   Genes: AT1G32200 or HS04350 or EG10740

863. _CHORISMATEMUT_RXN
   Chorismate → Prephenate  (cytosol)
   Genes: G-279 or G-286 or AT3G29200 or AT5G10870 or AT1G69370 or G-12215 or EG11039 or EG10707

864. _PREPHENATEDEHYDRAT_RXN
   H+ + Prephenate → 2-oxo-3-phenylpropanoate + H2O + CO2  (cytosol)
   Genes: G-287 or G-14927 or EG10707

865. _PREPHENATEDEHYDROG_RXN
   Prephenate + NAD+ → 3-(4-Hydroxyphenyl)pyruvate + CO2 + NADH  (cytosol)
   Genes: G-16085 or EG11039

866. _ISOCHORSYN_RXN
   Chorismate ⇌ Isochorismate  (cytosol)
   Genes: AT1G74710 or G-1662 or G-10531 or G-10532 or VC0773 or G-11711 or G-11718 or EG12362 or EG10261

867. _ISOCHORMAT_RXN
   H2O + Isochorismate → Pyruvate + 2,3-Dihydro-2,3-dihydroxybenzoate  (cytosol)
   Genes: G-10614 or VC0771 or EG10260

868. _DHBDEHYD_RXN
   2,3-Dihydro-2,3-dihydroxybenzoate + NAD+ → 2,3-Dihydroxybenzoate + NADH + H+  (cytosol)
   Genes: G-10616 or VC0774 or EG10259

869. _CHORPYRLY_RXN
   Chorismate → 4-Hydroxybenzoate + Pyruvate  (cytosol)
   Genes: G-17958 or G-34507 or G-44338 or G185E-7203 or G-55295 or G-58116 or G-58118 or EG11369

870. _RXN_9222
   All-trans-Heptaprenyl diphosphate + 4-Hydroxybenzoate → 3-[(2E,6E,10E,14E,18E,22E)-3,7,11,15,19,23,27-heptamethyloctacosa-2,6,10,14,18,22,26-heptaen-1-yl]-4-hydroxybenzoic acid + Diphosphate  (cytosol)

871. _RXN_9223
   H+ + 3-[(2E,6E,10E,14E,18E,22E)-3,7,11,15,19,23,27-heptamethyloctacosa-2,6,10,14,18,22,26-heptaen-1-yl]-4-hydroxybenzoic acid → 2-[(2E,6E,10E,14E,18E,22E)-3,7,11,15,19,23,27-heptamethyloctacosa-2,6,10,14,18,22,26-heptaen-1-yl]phenol + CO2  (cytosol)

872. _RXN_9224
   2-[(2E,6E,10E,14E,18E,22E)-3,7,11,15,19,23,27-heptamethyloctacosa-2,6,10,14,18,22,26-heptaen-1-yl]phenol + O2 + NADPH + H+ → 2-heptaprenyl-6-hydroxyphenol + H2O + NADP+  (cytosol)

873. _25139_RXN
   (2E,6E,10E,14E,18E,22E,26E,30E)-3,7,11,15,19,23,27,31,35-nonamethylhexatriaconta-2,6,10,14,18,22,26,30,34-nonaen-1-yl trihydrogen diphosphate + 4-Hydroxybenzoate → 3-nonaprenyl-4-hydroxybenzoic acid + Diphosphate  (cytosol)
   Genes: G-10583 or AT4G23660 or G-14898

874. _RXN_9238
   3-nonaprenyl-4-hydroxybenzoic acid + H+ → 2-[(2E,6E,10E,14E,18E,22E,26E,30E)-3,7,11,15,19,23,27,31,35-nonamethylhexatriaconta-2,6,10,14,18,22,26,30,34-nonaen-1-yl]phenol + CO2  (cytosol)

875. _RXN_9239
   2-[(2E,6E,10E,14E,18E,22E,26E,30E)-3,7,11,15,19,23,27,31,35-nonamethylhexatriaconta-2,6,10,14,18,22,26,30,34-nonaen-1-yl]phenol + O2 + NADPH + H+ → 2-nonaprenyl-6-hydroxyphenol + H2O + NADP+  (cytosol)
   Genes: G-55023

876. _RXN_9230
   All trans Decaprenyl diphosphate + 4-Hydroxybenzoate → 3-Decaprenyl-4-hydroxybenzoate + Diphosphate  (cytosol)
   Genes: HS10617 or G-55025 or HS04454

877. _RXN_9231
   H+ + 3-Decaprenyl-4-hydroxybenzoate → 2-[(2E,6E,10E,14E,18E,22E,26E,30E,34E)-3,7,11,15,19,23,27,31,35,39-decamethyltetraconta-2,6,10,14,18,22,26,30,34,38-decaen-1-yl]phenol + CO2  (cytosol)
   Genes: G-55026

878. _RXN_9232
   2-[(2E,6E,10E,14E,18E,22E,26E,30E,34E)-3,7,11,15,19,23,27,31,35,39-decamethyltetraconta-2,6,10,14,18,22,26,30,34,38-decaen-1-yl]phenol + O2 + NADPH + H+ → 2-decaprenyl-6-hydroxyphenol + H2O + NADP+  (cytosol)
   Genes: G-55029

879. _2739_RXN
   Hpr-Histidine + Phosphoenolpyruvate → Pyruvate + Hpr-pi-phospho-L-histidines  (cytosol)
   Genes: EG10789

880. _12113_RXN
   3-Phospho-D-glyceroyl phosphate + NADPH + H+ → Glyceraldehyde 3-phosphate + Phosphate + NADP+  (cytosol)
   Genes: AT3G26650

881. _RXN0_6575
   H+ + 6-carboxy-5,6,7,8-tetrahydropterin → 7-deaza-7-carboxyguanine + Ammonia  (cytosol)
   Genes: BSU13740

882. _RXN_12093
   7-deaza-7-carboxyguanine + Ammonia + ATP ⇌ H+ + 7-cyano-7-carbaguanine + ADP + Phosphate + H2O  (cytosol)
   Genes: BSU13720 or G6245

883. _RXN0_4022
   7-cyano-7-carbaguanine + 2 NADPH + 3 H+ ⇌ 7-aminomethyl-7-deazaguanine + 2 NADP+  (cytosol)
   Genes: G7452

884. _41186_RXN
   H+ + L-2,4-Diaminobutanoate → 1,3-DIAMINOPROPANE + CO2  (cytosol)
   Genes: G-11912 or G-9 or G-12135 or G-58272

885. _SPONTPRO_RXN
   L-Glutamate 5-semialdehyde ⇌ H+ + H2O + (2S)-3,4-dihydro-2H-pyrrole-2-carboxylate  (cytosol)

886. _PYRROLINECARBREDUCT_RXN
   (2S)-3,4-dihydro-2H-pyrrole-2-carboxylate + NADH + 2 H+ → L-Proline + NAD+  (cytosol)
   Genes: G-319 or G-80522 or HS06848 or YER023W or EG10769

887. _RXN_7746
   H+ + (2S)-2-methyl-3-oxobutanedioic acid → 2-Oxobutanoate + CO2  (cytosol)

888. _SUCCDIAMINOPIMDESUCC_RXN
   H2O + N-Succinyl-LL-2,6-diaminoheptanedioate → LL-2,6-Diaminoheptanedioate + Succinate  (cytosol)
   Genes: G-4921 or EG10208

889. _RXN_4821
   H+ + (2S)-2,3,4,5-tetrahydropyridine-2,6-dicarboxylate + H2O → (2S)-2-amino-6-oxoheptanedioic acid  (cytosol)

890. _MALIC_NADP_RXN
   L-Malate + NADP+ → Pyruvate + CO2 + NADPH  (cytosol)
   Genes: G7293 or me1

891. _MALATE__COA_LIGASE_RXN
   L-Malate + CoA + ATP ⇌ Phosphate + (3S)-3-Carboxy-3-hydroxypropanoyl-CoA + ADP  (cytosol)
   Genes: G-3284 or G-3285

892. _RXN1_42
   (3R)-3-Hydroxybutanoyl-CoA ⇌ CoA + PHB  (cytosol)
   Genes: G-9970 or G6751

893. _31175_RXN
   PHB + H2O → (R)-3-Hydroxybutanoate  (cytosol)
   Genes: G-12287

894. _3_HYDROXYBUTYRATE_DEHYDROGENASE_RXN
   (R)-3-Hydroxybutanoate + NAD+ → Acetoacetate + NADH + H+  (cytosol)
   Genes: HS08987 or HS08579

895. _ISOLEUCINE__TRNA_LIGASE_RXN
   TRNA(Ile) + L-Isoleucine + ATP ⇌ L-Isoleucyl-tRNA(Ile) + Diphosphate + AMP  (cytosol)
   Genes: EG10492

896. _HISTIDPHOS_RXN
   L-Histidinol phosphate + H2O → L-Histidinol + Phosphate  (cytosol)
   Genes: G-10904 or AT4G39120 or G18NG-10362 or EG10727 or EG10445

897. _HISTOLDEHYD_RXN
   L-Histidinol + NAD+ ⇌ H+ + (2S)-2-amino-3-(1H-imidazol-4-yl)propanal + NADH  (cytosol)
   Genes: EG10447

898. _HISTALDEHYD_RXN
   (2S)-2-amino-3-(1H-imidazol-4-yl)propanal + NAD+ + H2O → 2 H+ + L-Histidine + NADH  (cytosol)
   Genes: EG10447

899. _HISTIDINE__TRNA_LIGASE_RXN
   TRNA(His) + L-Histidine + ATP ⇌ L-Histidyl-tRNA(His) + Diphosphate + AMP  (cytosol)
   Genes: EG10453

900. _44125_RXN
   L-Cysteate + H2O → Sulfite + Pyruvate + Ammonia + H+  (cytosol)
   Genes: G-12196 or G-12230

901. _R231_RXN
   H+ + 3spyr → 2-sulfoacetaldehyde + CO2  (cytosol)
   Genes: G-1626 or G-1625 or G-12226 or G-12227 or G-12233

902. _RXN1G_288
   C78-alpha-mycolate-pks13 + CPD1G-69 ⇌ 6-O-mycolyl-beta-D-mannopyranosyl-1-phosphoheptaprenol + PKS13  (cytosol)
   Genes: G185E-8098

903. _RXN1G_807
   6-O-mycolyl-beta-D-mannopyranosyl-1-phosphoheptaprenol + Alpha,alpha'-Trehalose 6-phosphate ⇌ 6'-O-mycolyltrehalose-6'phosphate + CPD1G-69  (cytosol)
   Genes: G185E-5399

904. _RXN1G_811
   6-O-trans-keto-mycolyl-beta-D-mannopyranosyl-1-phosphoheptaprenol + Alpha,alpha'-Trehalose 6-phosphate ⇌ 6-O-trans-keto-mycolyl-trehalose 6-phosphate + CPD1G-69  (cytosol)
   Genes: G185E-5399

905. _RXN1G_810
   6-O-cis-keto-mycolyl-beta-D-mannopyranosyl-1-phosphoheptaprenol + Alpha,alpha'-Trehalose 6-phosphate ⇌ 6-O-cis-keto-mycolyl-trehalose 6-phosphate + CPD1G-69  (cytosol)
   Genes: G185E-5399

906. _RXN1G_809
   6-O-trans-methoxy-mycolyl-beta-D-mannopyranosyl-1-phosphoheptaprenol + Alpha,alpha'-Trehalose 6-phosphate ⇌ 6-O-trans-methoxy-mycolyl-trehalose 6-phosphate + CPD1G-69  (cytosol)
   Genes: G185E-5399

907. _RXN1G_808
   6-O-cis-methoxy-mycolyl-beta-D-mannopyranosyl-1-phosphoheptaprenol + Alpha,alpha'-Trehalose 6-phosphate ⇌ 6-O-cis-methoxy-mycolyl-trehalose 6-phosphate + CPD1G-69  (cytosol)
   Genes: G185E-5399

908. _RXN1G_292
   C87-trans-keto-mycolate-pks13 + CPD1G-69 ⇌ 6-O-trans-keto-mycolyl-beta-D-mannopyranosyl-1-phosphoheptaprenol + PKS13  (cytosol)
   Genes: G185E-8098

909. _RXN1G_291
   C86-cis-keto-mycolate-pks13 + CPD1G-69 ⇌ 6-O-cis-keto-mycolyl-beta-D-mannopyranosyl-1-phosphoheptaprenol + PKS13  (cytosol)
   Genes: G185E-8098

910. _RXN1G_290
   C86-trans-methoxy-mycolate-pks13 + CPD1G-69 ⇌ 6-O-trans-methoxy-mycolyl-beta-D-mannopyranosyl-1-phosphoheptaprenol + PKS13  (cytosol)
   Genes: G185E-8098

911. _RXN1G_289
   C85-cis-methoxy-mycolate-pks13 + CPD1G-69 ⇌ 6-O-cis-methoxy-mycolyl-beta-D-mannopyranosyl-1-phosphoheptaprenol + PKS13  (cytosol)
   Genes: G185E-8098

912. _RXN1G_1436
   6-O-cis-methoxy-mycolyl-trehalose 6-phosphate + H2O → CPD1G-1345 + Phosphate  (cytosol)
   Genes: G185E-6208 or G185E-7677

913. _RXN1G_1634
   Mycobacterial-Arabinogalactans + CPD1G-1345 ⇌ arabinogalactan-cis-methoxy-mycolate + (Glc)2  (cytosol)
   Genes: G185E-8100 or G185E-6081 or G185E-4246

914. _RXN1G_1637
   Mycobacterial-Arabinogalactans + CPD1G-1354 ⇌ arabinogalactan-trans-keto-mycolate + (Glc)2  (cytosol)
   Genes: G185E-8100 or G185E-6081 or G185E-4246

915. _RXN1G_1636
   Mycobacterial-Arabinogalactans + CPD1G-1353 ⇌ arabinogalactan-cis-keto-mycolate + (Glc)2  (cytosol)
   Genes: G185E-8100 or G185E-6081 or G185E-4246

916. _RXN1G_1635
   Mycobacterial-Arabinogalactans + CPD1G-1346 ⇌ arabinogalactan-trans-methoxy-mycolate + (Glc)2  (cytosol)
   Genes: G185E-8100 or G185E-6081 or G185E-4246

917. _RXN1G_1633
   Mycobacterial-Arabinogalactans + CPD1G-1344 ⇌ CPD1G-1531 + (Glc)2  (cytosol)
   Genes: G185E-8100 or G185E-6081 or G185E-4246

918. _RXN1G_1152
   CPD1G-855 + (Glc)2 → 2 CPD1G-1354  (cytosol)
   Genes: G185E-8100 or G185E-6081 or G185E-4246

919. _RXN1G_1437
   6-O-trans-methoxy-mycolyl-trehalose 6-phosphate + H2O → CPD1G-1346 + Phosphate  (cytosol)
   Genes: G185E-6208 or G185E-7677

920. _RXN1G_1438
   6-O-cis-keto-mycolyl-trehalose 6-phosphate + H2O → CPD1G-1353 + Phosphate  (cytosol)
   Genes: G185E-6208 or G185E-7677

921. _RXN1G_1439
   6-O-trans-keto-mycolyl-trehalose 6-phosphate + H2O → CPD1G-1354 + Phosphate  (cytosol)
   Genes: G185E-6208 or G185E-7677

922. _RXN1G_1435
   6'-O-mycolyltrehalose-6'phosphate + H2O → CPD1G-1344 + Phosphate  (cytosol)
   Genes: G185E-6208 or G185E-7677

923. _RXN1G_874
   2 CPD1G-1344 → 6-O-[(11E)-3-hydroxy-2-tetradecyloctadec-11-enoyl]-alpha-D-glucopyranosyl 6-O-[(11E)-3-hydroxy-2-tetradecyloctadec-11-enoyl]-alpha-D-glucopyranoside + (Glc)2  (cytosol)
   Genes: G185E-8100 or G185E-6081 or G185E-4246

924. _RXN1G_3667
   a trans-delta20-39-oxo-40-methyl-C60:1-[acp] ⇌ a trans-keto-C61-meroacyl-[acp]  (cytosol)
   Genes: G185E-4635

925. _RXN0_6710
   5-phosphonato-alpha-D-ribose cyclic-1,2-phosphate + H2O → H+ + 1,5-di-O-phosphonato-alpha-D-ribofuranose  (cytosol)
   Genes: G-44622 or EG10725

926. _PHOSPHORIBOKINASE_RXN
   D-Ribose 5-phosphate + ATP ⇌ ADP + 1,5-di-O-phosphonato-alpha-D-ribofuranose + H+  (cytosol)

927. _R321_RXN
   Precorrin 3 A + O2 + NADH + H+ ⇌ Precorrin 3B + H2O + NAD+  (cytosol)
   Genes: G-510 or G-11340

928. _5412_RXN
   H+ + Precorrin 8 ⇌ Hydrogenobyrinate  (cytosol)
   Genes: G-490

929. _RXN_9234
   2-[(2E,6E,10E,14E,18E,22E,26E,30E,34E)-3,7,11,15,19,23,27,31,35,39-decamethyltetraconta-2,6,10,14,18,22,26,30,34,38-decaen-1-yl]-6-methoxyphenol + O2 + NADPH + H+ → 2-[(2E,6E,10E,14E,18E,22E,26E,30E,34E)-3,7,11,15,19,23,27,31,35,39-decamethyltetraconta-2,6,10,14,18,22,26,30,34,38-decaen-1-yl]-6-methoxybenzene-1,4-diol + H2O + NADP+  (cytosol)
   Genes: G-55029

930. _RXN_9241
   2-methoxy-6-(all-trans-nonaprenyl)phenol + O2 + NADPH + H+ → 2-methoxy-6-[(2E,6E,10E,14E,18E,22E,26E,30E)-3,7,11,15,19,23,27,31,35-nonamethylhexatriaconta-2,6,10,14,18,22,26,30,34-nonaen-1-yl]benzene-1,4-diol + H2O + NADP+  (cytosol)
   Genes: G-55023

931. _RXN_9226
   2-[(2E,6E,10E,14E,18E,22E)-3,7,11,15,19,23,27-heptamethyloctacosa-2,6,10,14,18,22,26-heptaen-1-yl]-6-methoxyphenol + O2 + NADPH + H+ → 2-[(2E,6E,10E,14E,18E,22E)-3,7,11,15,19,23,27-heptamethyloctacosa-2,6,10,14,18,22,26-heptaen-1-yl]-6-methoxybenzene-1,4-diol + H2O + NADP+  (cytosol)

932. _13154_RXN
   Precorrin 6A + NADPH + H+ ⇌ Precorrin 6B + NADP+  (cytosol)
   Genes: G-488

933. _ARGININE__TRNA_LIGASE_RXN
   TRNA(Arg) + L-Arginine + ATP ⇌ L-Arginyl-tRNA(Arg) + Diphosphate + AMP  (cytosol)
   Genes: EG10071

934. _ARGDECARBOX_RXN
   H+ + L-Arginine → CO2 + Agmatine  (cytosol)
   Genes: G-273 or G-7 or G-11428 or G-11429 or G-11430 or G-11431 or G-11432 or G-14582 or G-15131 or HS06971 or EG11501 or EG10959

935. _AGMATINE_DEIMINASE_RXN
   H2O + Agmatine → Ammonia + N-Carbamoylputrescine  (cytosol)
   Genes: G-1821 or G-29 or G-15132

936. _N_CARBAMOYLPUTRESCINE_AMIDASE_RXN
   2 H+ + N-Carbamoylputrescine + H2O → Putrescine + CO2 + Ammonia  (cytosol)
   Genes: G-1261 or G-37 or G-15133

937. _AGMATIN_RXN
   H2O + Agmatine → Urea + Putrescine  (cytosol)
   Genes: G-274 or HS04051 or EG10960

938. _RXN_7682
   Hypoxanthine + NAD+ + H2O → Xanthine + NADH + H+  (cytosol)
   Genes: AT4G34890 or G-11600 or HS08270 or G7487 or G7486 or G7485

939. _RXN0_1402
   Alpha-D-Ribose 1-phosphate + ATP → ADP + 1,5-di-O-phosphonato-alpha-D-ribofuranose + H+  (cytosol)

940. _AIRCARBOXY_RXN
   5-Aminoimidazole ribonucleotide + CO2 → 5-amino-1-(5-phospho-D-ribosyl)imidazole-4-carboxylate + 2 H+  (cytosol)
   Genes: YOR128C or HS05155

941. _GALACTUROISOM_RXN
   D-Galacturonate ⇌ D-Tagaturonate  (cytosol)
   Genes: G-15952 or G81

942. _ALTRO_OXIDOREDUCT_RXN
   H+ + NADH + D-Tagaturonate ⇌ NAD+ + D-Altronate  (cytosol)
   Genes: EG11065

943. _ALTRODEHYDRAT_RXN
   D-Altronate → H2O + 2-Dehydro-3-deoxy-D-gluconate  (cytosol)
   Genes: EG12734

944. _DEOXYGLUCONOKIN_RXN
   2-Dehydro-3-deoxy-D-gluconate + ATP → H+ + 2-Dehydro-3-deoxy-D-gluconate 6-phosphate + ADP  (cytosol)
   Genes: G-3767 or G-12013 or G-15926 or G-15949 or G-44177 or EG12253

945. _111127_RXN
   (4S)-4,6-Dihydroxy-2,5-dioxohexanoate + NADH + H+ ⇌ 2-Dehydro-3-deoxy-D-gluconate + NAD+  (cytosol)
   Genes: G-12012 or G-43934 or G-44176 or EG12361

946. _GLUCONOLACT_RXN
   D Glucono 1 5 lactone + H2O → H+ + D-Gluconate  (cytosol)
   Genes: G-10110

947. _RXN_5822
   NADP+ + H2O → NAD+ + Phosphate  (cytosol)
   Genes: G-6361 or EG10727

948. _NADPYROPHOSPHAT_RXN
   NAD+ + H2O → AMP + NMN + 2 H+  (cytosol)
   Genes: YGL067W or G-6321 or G-6341

949. _RXN_5841
   NMN + H2O ⇌ N Ribosylnicotinamide + Phosphate  (cytosol)
   Genes: G-6321 or G-6361 or HS05981

950. _RIBOSYLNICOTINAMIDE_KINASE_RXN
   N Ribosylnicotinamide + ATP → H+ + NMN + ADP  (cytosol)
   Genes: G-6302 or G3O-4113 or EG11335

951. _NMNNUCLEOSID_RXN
   NMN + H2O → D-Ribose 5-phosphate + Nicotinamide + H+  (cytosol)

952. _RIBOKIN_RXN
   ATP + D-Ribose ⇌ D-Ribose 5-phosphate + ADP + H+  (cytosol)
   Genes: AT1G17160 or EG10818

953. _NICOTINAMID_RXN
   Nicotinamide + H2O → Ammonia + Nicotinate  (cytosol)
   Genes: YGL037C or G-11947 or EG11135

954. _2771_RXN
   H+ + NMN + ATP ⇌ NAD+ + Diphosphate  (cytosol)
   Genes: G-6301 or G-6302 or G-9458 or YLR328W or YGR010W or HS10701 or HS08173 or HS08953 or EG11335

955. _GDPKIN_RXN
   GDP + ATP ⇌ GTP + ADP  (cytosol)
   Genes: HS04463 or HS00300 or AT4G09320 or YKL067W or EG10650 or EG10032

956. _GDPPYPHOSKIN_RXN
   ATP + GDP → AMP + Guanosine 3',5'-bis(diphosphate) + H+  (cytosol)
   Genes: EG10966 or EG10835

957. _PPGPPSYN_RXN
   Guanosine 3',5'-bis(diphosphate) + H2O → Diphosphate + GDP  (cytosol)
   Genes: EG10966

958. _GTPPYPHOSKIN_RXN
   ATP + GTP ⇌ Guanosine 3'-diphosphate 5'-triphosphate + AMP + H+  (cytosol)
   Genes: EG10835

959. _RXN0_6427
   Guanosine 3'-diphosphate 5'-triphosphate + H2O → GTP + Diphosphate  (cytosol)
   Genes: EG10966

960. _PPPGPPHYDRO_RXN
   H2O + Guanosine 3'-diphosphate 5'-triphosphate → H+ + Phosphate + Guanosine 3',5'-bis(diphosphate)  (cytosol)
   Genes: EG10413

961. _RXN_13202
   Ammonia + 2 ATP + Bicarbonate → 2 ADP + Carbamoyl phosphate + 2 H+ + Phosphate  (cytosol)
   Genes: HS00415

962. _RXN_9555
   Cis-octadec-11-enoyl-[acyl-carrier protein] (n-C18:1) + H2O ⇌ (11Z)-octadec-11-enoate + Acyl carrier protein + H+  (periplasm)
   Genes: EG11542

963. _GTP_CYCLOHYDRO_I_RXN
   GTP + H2O → H+ + Formate + (2R,3S)-3-(2-amino-4-oxo-3,4,7,8-tetrahydropteridin-6-yl)-2,3-dihydroxypropyl tetrahydrogen triphosphate  (cytosol)
   Genes: G-6781 or AT3G07270 or HS05586 or BSU22780 or G-17940 or EG11375

964. _H2NEOPTERINP3PYROPHOSPHOHYDRO_RXN
   (2R,3S)-3-(2-amino-4-oxo-3,4,7,8-tetrahydropteridin-6-yl)-2,3-dihydroxypropyl tetrahydrogen triphosphate + H2O → H+ + Dihydroneopterin monophosphate + Diphosphate  (cytosol)
   Genes: G-10191 or AT1G68760 or EG11138

965. _DIHYDRONEOPTERIN_MONO_P_DEPHOS_RXN
   Dihydroneopterin monophosphate + H2O → Dihydroneopterin + Phosphate  (cytosol)

966. _H2NEOPTERINALDOL_RXN
   Dihydroneopterin → Glycolaldehyde + 6-hydroxymethyl dihydropterin  (cytosol)
   Genes: G-6762 or AT3G11750 or G-15928 or G-34501 or EG11673

967. _H2PTERIDINEPYROPHOSPHOKIN_RXN
   6-hydroxymethyl dihydropterin + ATP ⇌ H+ + 6-hydroxymethyl-dihydropterin pyrophosphate + AMP  (cytosol)
   Genes: G-6819 or G-15929 or G-34502 or EG11374

968. _ALDOSE1EPIM_RXN
   Beta D-Galactose ⇌ D-Galactose  (cytosol)
   Genes: G-4582 or G-4661 or HS07125 or EG11698

969. _GALACTOKIN_RXN
   D-Galactose + ATP → H+ + Alpha-D-Galactose 1-phosphate + ADP  (cytosol)
   Genes: G-182 or AT3G06580 or G-12066 or HS03112 or EG10363

970. _RXN_16475
   5 Dehydro 4 deoxy D glucuronate → (3R,4S)-2,3,4-trihydroxy-3,4-dihydro-2H-pyran-6-carboxylic acid  (cytosol)

971. _53117_RXN
   5 Dehydro 4 deoxy D glucuronate ⇌ (4S)-4,6-Dihydroxy-2,5-dioxohexanoate  (cytosol)
   Genes: G-14833 or G-43933 or G7463

972. _RXN_12171
   Phosphate + Linear maltodextrin → 1-O-phosphono-alpha-D-glucopyranose  (cytosol)
   Genes: G-12579

973. _RXN_12190
   starch + H2O ⇌ Linear maltodextrin + Maltose + D-Glucose  (extracellular)
   Genes: G-12577

974. _DEOXYCYTIDINE_KINASE_RXN
   Deoxycytidine + ATP → DCMP + ADP  (cytosol)
   Genes: HS08100 or BSU00140 or AT1G72040

975. _RXN_7913
   ATP + DCMP → ADP + DCDP  (cytosol)
   Genes: HS08663 or AT5G26667 or G-180 or EG11265

976. _CYTIDEAM_RXN
   H+ + H2O + Deoxycytidine → Deoxyuridine + Ammonia  (cytosol)
   Genes: HS08334 or AT2G19570 or YLR245C or BSU25300 or EG10137

977. _DURIDKI_RXN
   Deoxyuridine + ATP → H+ + DUMP + ADP  (cytosol)
   Genes: G-15530 or HS09420 or HS09657 or AT5G23070 or AT3G07800 or AT1G72040 or GJAJ-5254 or EG10994

978. _ADENYL_KIN_RXN
   AMP + ATP → 2 ADP  (cytosol)
   Genes: HS07943 or YDR226W or AT5G60340 or EG10032

979. _GTP_CYCLOHYDRO_II_RXN
   GTP + 3 H2O → 2,5-Diamino-6-(ribosylamino)-4-(3H)-pyrimidinone 5'-phosphate + Formate + Diphosphate + 2 H+  (cytosol)
   Genes: YBL033C or AT5G64300 or G-34500 or G-58286 or EG11331

980. _RXN_15730
   2,5-Diamino-6-(ribosylamino)-4-(3H)-pyrimidinone 5'-phosphate → Dihydroneopterin monophosphate + H2O  (cytosol)
   Genes: G-34499

981. _RIBOFLAVINSYNDEAM_RXN
   H+ + H2O + 2,5-Diamino-6-(ribosylamino)-4-(3H)-pyrimidinone 5'-phosphate ⇌ 5-Amino-6-(5'-phosphoribosylamino)uracil + Ammonia  (cytosol)
   Genes: AT4G20960 or G-58287 or EG11321

982. _RIBOFLAVINSYNREDUC_RXN
   5-Amino-6-(5'-phosphoribosylamino)uracil + NADPH + H+ ⇌ 5-Amino-6-(5'-phosphoribitylamino)uracil + NADP+  (cytosol)
   Genes: G-15493 or G-58287 or EG11321

983. _RIBOPHOSPHAT_RXN
   5-Amino-6-(5'-phosphoribitylamino)uracil + H2O → 4-(1-D-Ribitylamino)-5-aminouracil + Phosphate  (cytosol)
   Genes: BSU04040 or G6442 or EG11202

984. _RXN_9533
   (R)-3-Hydroxydodecanoyl-[acyl-carrier protein] ⇌ Trans-Dodec-2-enoyl-[acyl-carrier protein] + H2O  (cytosol)
   Genes: G185E-6762 or G-44009 or G66-33210 or EG11284

985. _RXN_16614
   Trans-Dodec-2-enoyl-[acyl-carrier protein] ⇌ 3Z-dodec-3-enoyl-ACPs  (cytosol)
   Genes: G-44009

986. _RXN0_5225
   N-(N-acetyl-4-O-(2-(acetylamino)-2-deoxy-beta-D-glucopyranosyl)-1,6-anhydro-beta-muramoyl)-L-alanyl-D-gamma-glutamyl-(6R)-6-carboxy-L-lysyl-D-alanine + H2O ⇌ N-Acetyl-D-glucosamine(anhydrous)N-Acetylmuramic acid + CPD0-1082  (cytosol)
   Genes: G-55111 or G6452 or EG10041

987. _RXN0_5226
   N-Acetyl-D-glucosamine(anhydrous)N-Acetylmuramic acid + H2O ⇌ 2-Acetamido-2-deoxy-D-glucose + (2R)-2-{[(1R,2S,3R,4R,5R)-4-(acetylamino)-2-hydroxy-6,8-dioxabicyclo[3.2.1]oct-3-yl]oxy}propanoic acid  (cytosol)
   Genes: G-55108 or G6567

988. _RXN0_4621
   (2R)-2-{[(1R,2S,3R,4R,5R)-4-(acetylamino)-2-hydroxy-6,8-dioxabicyclo[3.2.1]oct-3-yl]oxy}propanoic acid + ATP + H2O ⇌ H+ + N-acetylmuramate 6-phosphate + ADP  (cytosol)
   Genes: G-55107 or G6880

989. _RXN0_4641
   N-acetylmuramate 6-phosphate + H2O → N-Acetyl-D-glucosamine 6-phosphate + D-Lactate  (cytosol)
   Genes: G7263

990. _NAG6PDEACET_RXN
   N-Acetyl-D-glucosamine 6-phosphate + H2O → D-Glucosamine 6-phosphate + Acetate  (cytosol)
   Genes: G-9982 or G-14699 or EG10632

991. _RXN0_6485
   H2O → CPD0-2350 + CPD0-2352  (cytosol)
   Genes: EG10859

992. _RXN0_6481
   CPD0-2352 + Phosphate → CPD0-2354 + Ribonucleoside diphosphate  (cytosol)

993. _RXN0_6483
   CPD0-2352 ⇌ CPD0-2354 + ribonucleoside 5'-monophosphate  (cytosol)
   Genes: EG11547 or EG10858

994. _RXN0_6480
   CPD0-2354 + H2O → an uncharged tRNA + a tRNA fragment  (cytosol)
   Genes: EG10862 or EG30069

995. _31265_RXN
   CPD0-2352 + H2O → CPD0-2353 + a tRNA fragment  (cytosol)
   Genes: EG10862 or EG30069

996. _RXN0_6484
   CPD0-2353 → an uncharged tRNA + a nucleoside 5'-monophosphate  (cytosol)
   Genes: EG11547 or EG10858

997. _RXN0_6479
   CPD0-2351 + H2O ⇌ CPD0-2352 + a nucleoside 5'-monophosphate  (cytosol)
   Genes: EG11620 or EG10743

998. _RXN0_6482
   CPD0-2353 + Phosphate → an uncharged tRNA + Ribonucleoside diphosphate  (cytosol)

999. _RXN0_6478
   H2O → CPD0-2350 + CPD0-2351  (cytosol)
   Genes: EG10859

1000. _RXN0_4222
   CPD0-2351 + H2O → CPD0-2354 + ribonucleoside 5'-monophosphate  (cytosol)
   Genes: G7175

1001. _RXN0_6732
   PHOSPHONOMETHYL GROUP + ATP → UXNHAIRVTPGNPL-KVTDHHQDSA-J + Adenine  (cytosol)
   Genes: EG10718 or EG10716 or EG10717 or EG10721

1002. _RXN0_6733
   UXNHAIRVTPGNPL-KVTDHHQDSA-J + H2O → 1-O-(methylphosphinato)-5-O-phosphonato-alpha-D-ribofuranose + Diphosphate + H+  (cytosol)
   Genes: EG10722

1003. _RXN_16685
   CPD-17927 ⇌ CPD-17985 + Di trans poly cis Undecaprenyl diphosphate + H+  (periplasm)

1004. _RXN_16691
   CPD-17969 ⇌ CPD-18809 + H+ + Di trans poly cis Undecaprenyl diphosphate  (periplasm)

1005. _RXN_16687
   CPD-17926 ⇌ CPD-17986 + Di trans poly cis Undecaprenyl diphosphate + H+  (periplasm)

1006. _RXN_16690
   CPD-17947 ⇌ CPD-17988 + Di trans poly cis Undecaprenyl diphosphate + H+  (periplasm)

1007. _RXN_16689
   CPD-17932 ⇌ CPD0-2579 + Di trans poly cis Undecaprenyl diphosphate + H+  (periplasm)

1008. _RXN_16688
   CPD-17968 ⇌ CPD-17987 + Di trans poly cis Undecaprenyl diphosphate + H+  (periplasm)

1009. _RXN_16649
   CPD-17927 + H2O ⇌ CPD-17926 + D-Alanine  (periplasm)
   Genes: EG10203 or EG10201 or EG11893 or EG12867 or EG10202 or EG10748 or EG10605 or G7265

1010. _RXN_16665
   CPD-17926 + Glycine ⇌ CPD-17969 + D-Alanine  (periplasm)
   Genes: EG11253

1011. _RXN_16664
   CPD-17926 + H2O ⇌ CPD-17968 + D-Alanine  (periplasm)
   Genes: EG11253

1012. _RXN_16660
   CPD-17926 + CPD-17931 ⇌ CPD-17947 + D-Alanine  (periplasm)
   Genes: EG11253 or G6904

1013. _RXN_16659
   CPD-17927 + CPD-17931 ⇌ CPD-17932 + D-Alanine  (periplasm)
   Genes: EG10748 or EG10605 or EG10341 or EG10606

1014. _RXN_9655
   (R)-3-Hydroxydecanoyl-[acyl-carrier protein] ⇌ Trans-Dec-2-enoyl-[acyl-carrier protein] + H2O  (cytosol)
   Genes: G185E-6762 or G-44021 or G66-33210 or EG11284 or EG10273

1015. _53314_RXN
   Trans-Dec-2-enoyl-[acyl-carrier protein] ⇌ Cis-delta-3-decenoyl-ACPs  (cytosol)
   Genes: G-44020 or G-44021 or HP0773 or EG10273

1016. _RXN1G_1151
   2 CPD1G-1353 ⇌ CPD1G-854 + (Glc)2  (periplasm)
   Genes: G185E-8100 or G185E-6081 or G185E-4246

1017. _RXN1G_1150
   2 CPD1G-1346 ⇌ CPD1G-853 + (Glc)2  (periplasm)
   Genes: G185E-8100 or G185E-6081 or G185E-4246

1018. _RXN1G_1149
   2 CPD1G-1345 ⇌ CPD1G-852 + (Glc)2  (periplasm)
   Genes: G185E-8100 or G185E-6081 or G185E-4246

1019. _AMP_DEPHOSPHORYLATION_RXN
   AMP + H2O → Adenosine + Phosphate  (cytosol)
   Genes: HS04074 or HS05981 or EG10727

1020. _LEUCINE__TRNA_LIGASE_RXN
   TRNA(Leu) + L-Leucine + ATP ⇌ L-Leucyl-tRNA(Leu) + Diphosphate + AMP  (cytosol)
   Genes: EG10532

1021. _BETA_GLUCURONID_RXN
   Acceptor beta-D-glucuronoside + H2O ⇌ D-Glucuronate + Alcohol  (cytosol)
   Genes: G-58340 or EG11055

1022. _RXN_14693
   D-Glucuronate ⇌ gluconuronate  (cytosol)

1023. _GLUCUROISOM_RXN
   gluconuronate ⇌ D-Fructuronate  (cytosol)
   Genes: G-15952 or G81

1024. _MANNONOXIDOREDUCT_RXN
   D-Fructuronate + NADH + H+ ⇌ D-Mannonate + NAD+  (cytosol)
   Genes: G-15947 or EG20248

1025. _MANNONDEHYDRAT_RXN
   D-Mannonate → H2O + 2-Dehydro-3-deoxy-D-gluconate  (cytosol)
   Genes: G-15948 or EG11066

1026. _OHMETPYRKIN_RXN
   ATP + 4-Amino-5-hydroxymethyl-2-methylpyrimidine → H+ + ADP + 4-Amino-2-methyl-5-phosphomethylpyrimidine  (cytosol)
   Genes: AT1G22940 or BSU11710 or G3O-33466 or G3O-34143 or G7259 or G7135

1027. _UDPKIN_RXN
   UDP + ATP ⇌ UTP + ADP  (cytosol)
   Genes: HS04463 or HS00300 or AT4G09320 or YKL067W or EG10650 or EG10032

1028. _CYTIKIN_RXN
   Cytidine + ATP → CMP + ADP + H+  (cytosol)
   Genes: HS05429 or HS07003 or YNR012W or G-44363 or EG11701

1029. _CYTIDEAM2_RXN
   H+ + H2O + Cytidine → Uridine + Ammonia  (cytosol)
   Genes: AT2G19570 or HS08334 or YLR245C or BSU25300 or EG10137

1030. _URIDINE_NUCLEOSIDASE_RXN
   Uridine + H2O → D-Ribose + Uracil  (cytosol)
   Genes: AT2G36310 or YDR400W or EG11082 or EG12030 or G6358

1031. _RXN_2841
   Mma + 2 Oxidized-Amicyanins + H2O ⇌ Ammonia + Formaldehyde + 2 H+ + 2 Reduced amicyanin  (cytosol)
   Genes: G-2962 or G-2961 or G-2966 or G-2965 or G-2968 or G-2967 or G-2970 or G-2969

1032. _FORMALDEHYDE_DEHYDROGENASE_RXN
   Formaldehyde + NAD+ + H2O → Formate + NADH + 2 H+  (cytosol)
   Genes: G-3161 or G18NG-12413

1033. _SULFATE_ADENYLYLTRANS_RXN
   H+ + Sulfate + ATP → Adenosine 5'-phosphosulfate + Diphosphate  (cytosol)
   Genes: YJR010W or AT3G22890 or AT4G14680 or AT5G43780 or AT1G19920 or G-9568 or G-9596 or G-12367 or G-12420 or G-12421 or HS07544 or HS06566 or G-18001 or G-18002 or EG10194 or EG10186

1034. _ADENYLYLSULFKIN_RXN
   Adenosine 5'-phosphosulfate + ATP ⇌ H+ + 3'-Phosphoadenylyl sulfate + ADP  (cytosol)
   Genes: YKL001C or AT2G14750 or AT4G39940 or HS07544 or HS06566 or EG10185

1035. _BENZOATE_12_DIOXYGENASE_RXN
   Benzoate + NADH + H+ + O2 → Cis-1,2-Dihydroxycyclohexa-3,5-diene-1-carboxylate + NAD+  (cytosol)
   Genes: G-2083 or G-2081 or G-2082 or G-10986 or G-10984 or G-10985

1036. _13125_RXN
   Cis-1,2-Dihydroxycyclohexa-3,5-diene-1-carboxylate + NAD+ → Catechol + CO2 + NADH  (cytosol)
   Genes: G-2084 or G-10983

1037. _CATECHOL_23_DIOXYGENASE_RXN
   Catechol + O2 → 2-Hydroxymuconate semialdehyde + H+  (cytosol)
   Genes: G-2481

1038. _RXN_8527
   2-Hydroxymuconate semialdehyde + H2O + NAD+ → 2-Hydroxymuconate + NADH + 2 H+  (cytosol)
   Genes: G-2482 or G-11543

1039. _RXN_8529
   2-Hydroxymuconate ⇌ (3E)-2-oxohex-3-enedioic acid  (cytosol)
   Genes: G-9772 or G-11544 or G-11245

1040. _41177_RXN
   (3E)-2-oxohex-3-enedioic acid + H+ → (2Z)-2-hydroxypenta-2,4-dienoic acid + CO2  (cytosol)
   Genes: G-9773 or G-10165 or G-11252 or G-11545 or G-11246

1041. _2_OXOPENT_4_ENOATE_HYDRATASE_RXN
   (2Z)-2-hydroxypenta-2,4-dienoic acid + H2O → (4S)-4-hydroxy-2-ketopentanoate  (cytosol)
   Genes: G-2483 or G-519 or G-8867 or G-11247 or G-15004 or M013

1042. _3719_RXN
   2-Hydroxymuconate semialdehyde + H2O → (2Z)-2-hydroxypenta-2,4-dienoic acid + Formate + H+  (cytosol)
   Genes: G-9776

1043. _XYLISOM_RXN
   D-Xylose ⇌ D-Xylulose  (cytosol)
   Genes: G-14645 or EG11074

1044. _PYRIDOXKIN_RXN
   Pyridoxal + ATP → Pyridoxal 5'-phosphate + H+ + ADP  (cytosol)
   Genes: G-15543 or G-15544 or G3O-10 or HS08466 or G6879 or G7259

1045. _PYRAMKIN_RXN
   ATP + Pyridoxamine ⇌ H+ + ADP + Pyridoxamine 5'-phosphate  (cytosol)
   Genes: G3O-10 or HS08466 or G7259

1046. _PMPOXI_RXN
   O2 + H2O + Pyridoxamine 5'-phosphate → Ammonia + Hydrogen peroxide + Pyridoxal 5'-phosphate  (cytosol)
   Genes: G-15540 or YBR035C or HS03105 or EG11487

1047. _PNKIN_RXN
   ATP + Pyridoxine → H+ + ADP + Pyridoxine 5'-phosphate  (cytosol)
   Genes: G3O-10 or HS08466 or G7259

1048. _LACTALDDEHYDROG_RXN
   L-Lactaldehyde + NAD+ + H2O → L-Lactate + NADH + 2 H+  (cytosol)
   Genes: G-9416 or G-12540 or G-12538 or G-18013 or BSU31220 or EG10035

1049. _NAD_KIN_RXN
   NAD+ + ATP ⇌ H+ + NADP+ + ADP  (cytosol)
   Genes: AT3G21070 or AT1G21640 or G3O-31684 or G3O-30162 or G3O-34081 or HS00233 or EG12192

1050. _RXN_15838
   Nitrite + 2 H+ + a reduced c-type cytochrome → Nitric oxide + Cytochromes-C-Oxidized + H2O  (periplasm)
   Genes: G-250 Closed in the default model.

1051. _NITRIC_OXIDE_REDUCTASE_RXN
   2 a reduced c-type cytochrome + 2 Nitric oxide + 2 H+ → 2 Cytochromes-C-Oxidized + Nitrous oxide + H2O  (periplasm)
   Genes: G-15280 or G-15279 or G-15277 or G-15276 or G-15264 or G-15263 or G-15261 or G-15266 or G-15267 or G-253 or G-254

1052. _RXN_12130
   2 a reduced c-type cytochrome + Nitrous oxide + 2 H+ → 2 Cytochromes-C-Oxidized + Nitrogen + H2O  (periplasm)
   Genes: G-255 or G-80455

1053. _35217_RXN
   5-Hydroxyisourate + H2O → 5-Hydroxy-2-oxo-4-ureido-2,5-dihydro-1H-imidazole-5-carboxylate + H+  (cytosol)
   Genes: G-10283 or AT5G58220 or G-17773 or G7058

1054. _RXN_8506
   NAD+ + FADH2 ⇌ FAD + NADH + 2 H+  (cytosol)
   Genes: G-11234 or G-11526 or G-80420 or G-80421 or G-80422 or EG10334

1055. _ACYL_COA_DEHYDROGENASE_NADP__RXN
   Palmitoyl-CoA (n-C16:0CoA) → Acyl-CoA  (cytosol)

1056. _RXN0_5224
   Bicarbonate + H+ ⇌ CO2 + H2O  (cytosol)
   Genes: G-11111 or AT3G01500 or G-43870 or G-43871 or HS05785 or TX72_RS11470 or TX72_RS09430 or TX72_RS01030 or TX72_RS11455 or TX72_RS11460 or TX72_RS11590 or TX72_RS11465 or TX72_RS01040 or TX72_RS01035 or TX72_RS07640 or TX72_RS11390 or TX72_RS10380 or TX72_RS11185 or TX72_RS08620 or TX72_RS08625 or TX72_RS08615 or EG10176 or EG12319

1057. _UREIDOGLYCOLATE_HYDROLASE_RXN
   2 H+ + H2O + (-)-Ureidoglycolate → 2 Ammonia + CO2 + Glyoxylate  (cytosol)
   Genes: AT5G43600

1058. _DM_ATP_cy
   ATP + H2O → ADP + Phosphate + H+  (cytosol)

1059. _ou_CH4
   Methane (_CH4_ou) → Methane (_CH4_ex)  (extracellular)

1060. _ou_METOH
   Methanol (_METOH_ou) ⇌ Methanol (_METOH_ex)  (extracellular)

1061. _ou_O2
   O2 (_OXYGEN_MOLECULE_ou) → O2 (_OXYGEN_MOLECULE_ex)  (extracellular)

1062. _ou_NO3
   Nitrate (_NITRATE_ou) → Nitrate (_NITRATE_ex)  (extracellular)

1063. _ou_Pi
   Phosphate (_Pi_ou) → Phosphate (_Pi_ex)  (extracellular)

1064. _ou_FE_2
   Fe2+ (_FE_2_ou) → Fe2+ (_FE_2_ex)  (extracellular)

1065. _ou_NA_
   Sodium (_NA__ou) → Sodium (_NA__ex)  (extracellular)

1066. _ou_MG_2
   Magnesium (_MG_2_ou) → Magnesium (_MG_2_ex)  (extracellular)

1067. _ou_CO_2
   Co2+ (_CO_2_ou) → Co2+ (_CO_2_ex)  (extracellular)

1068. _ou_CL_
   Chloride (_CL__ou) → Chloride (_CL__ex)  (extracellular)

1069. _ou_SO4
   Sulfate (_SULFATE_ou) → Sulfate (_SULFATE_ex)  (extracellular)

1070. _RXN_17391
   CPD-17989 → N-(N-acetyl-4-O-(2-(acetylamino)-2-deoxy-beta-D-glucopyranosyl)-1,6-anhydro-beta-muramoyl)-L-alanyl-D-gamma-glutamyl-(6R)-6-carboxy-L-lysyl-D-alanine  (periplasm)
   Genes: EG11373 or EG10950 or EG10246 or G7533 or G7410 or G7457 or G6622